One subsystem of Path2Models BMID000000141607, a genome-scale metabolic model of Helicobacter pylori (strain Shi470): 20 reactions and 25 genes.
The model assigns no subsystems; reactions are grouped by the KEGG pathway of their KEGG reaction, so a group may be only a fragment of its pathway. Arrows are two-way because the pipeline did not curate directions.

reaction | equation | compartment | EC | gene rule | PMID
CDP-diacylglycerol:L-serine 3-phosphatidyltransferase | H(+) + CMP + 3-sn-phosphatidyl-L-serine ⇌ a CDP-diacylglycerol + L-serine | intracellular | 2.7.8.8 | HPSH_01970 or MetaCyc_GHHZ_393_MONOMER | -
CTP:phosphatidate cytidyltransferase | H(+) + diphosphate(3-) + a CDP-diacylglycerol ⇌ H(+) + a 1,2-diacylglycerol-3-phosphate + CTP(3-) | intracellular | 2.7.7.41 | HPSH_01110 or MetaCyc_GHHZ_220_MONOMER | -
acyl-CoA:1-acyl-sn-glycerol-3-phosphate 2-O-acyltransferase | a 1,2-diacylglycerol-3-phosphate + CoA ⇌ 1-acyl-sn-glycerol 3-phosphate + acyl-CoA | intracellular | 2.3.1.51 | HPSH_06975 or MetaCyc_GHHZ_1392_MONOMER | -
acyl-CoA:sn-glycerol-3-phosphate 1-O-acyltransferase | CoA + 1-acyl-sn-glycerol 3-phosphate ⇌ acyl-CoA + sn-glycerol 3-phosphate(2-) | intracellular | 2.3.1.15 | HPSH_01030 or HPSH_07745 or MetaCyc_GHHZ_206_MONOMER or MetaCyc_GHHZ_1544_MONOMER | -
sn-Glycerol-3-phosphate:NAD+ 2-oxidoreductase | H(+) + NADH(2-) + glycerone phosphate ⇌ sn-glycerol 3-phosphate(2-) + NAD(+) | intracellular | 1.1.1.261, 1.1.1.8, 1.1.1.94 | HPSH_05065 | -
sn-Glycerol-3-phosphate:NADP+ 2-oxidoreductase | H(+) + NADPH + glycerone phosphate ⇌ NADP(+) + sn-glycerol 3-phosphate(2-) | intracellular | 1.1.1.261, 1.1.1.94 | HPSH_05065 or MetaCyc_GHHZ_1010_MONOMER | -
Phosphatidylglycerophosphate phosphohydrolase | H2O + 3-(3-sn-phosphatidyl)-sn-glycerol 1-phosphate ⇌ sn-glycerol 3-phosphate(2-) + phosphate | intracellular | 3.1.3.27 | HPSH_03155 or MetaCyc_GHHZ_632_MONOMER | -
CDP-diacylglycerol:sn-glycerol-3-phosphate 3-phosphatidyltransferase | H(+) + CMP + 3-(3-sn-phosphatidyl)-sn-glycerol 1-phosphate ⇌ a CDP-diacylglycerol + sn-glycerol 3-phosphate(2-) | intracellular | 2.7.8.5 | HPSH_02230 or MetaCyc_GHHZ_446_MONOMER | -
CDP-diacylglycerol phosphatidylhydrolase | H2O + a CDP-diacylglycerol ⇌ 2 H(+) + a 1,2-diacylglycerol-3-phosphate + CMP | intracellular | 3.6.1.26 | HPSH_02455 or MetaCyc_GHHZ_492_MONOMER | -
ATP:1,2-diacylglycerol 3-phosphotransferase | H(+) + a 1,2-diacylglycerol-3-phosphate + ADP ⇌ ATP + 1,2-diacyl-sn-glycerol | intracellular | 2.7.1.107 | HPSH_03355 or MetaCyc_GHHZ_668_MONOMER | -
1,2-diacyl-sn-glycerol 3-phosphate phosphohydrolase | 1,2-diacyl-sn-glycerol + phosphate ⇌ a 1,2-diacylglycerol-3-phosphate + H2O | intracellular | 3.1.3.4, 3.1.3.81 | HPSH_03355 | -
CTP:1,2-diacyl-sn-glycerol 3-phosphotransferase | H(+) + a 1,2-diacylglycerol-3-phosphate + CDP ⇌ 1,2-diacyl-sn-glycerol + CTP(3-) | intracellular | 2.7.1.174 | HPSH_03355 | -
L-1-phosphatidylethanolamine:L-serine phosphatidyltransferase | ethanolamine + 3-sn-phosphatidyl-L-serine ⇌ sn-glycero-3-phosphoethanolamine zwitterion + L-serine | intracellular | 2.7.8.29 | HPSH_07025 | -
Phosphatidylethanolamine 2-acylhydrolase | H2O + sn-glycero-3-phosphoethanolamine zwitterion ⇌ H(+) + fatty acid anion + 1-acyl-sn-glycero-3-phosphoethanolamine | intracellular | 3.1.1.4 | HPSH_04420 | -
Phosphatidylcholine 1-acylhydrolase | H(+) + 2-acylglycerophosphocholine + fatty acid anion ⇌ H(+) + a 1,2-diacyl-sn-glycero-3-phosphocholine + H2O | intracellular | 3.1.1.32 | HPSH_04420 or MetaCyc_GHHZ_879_MONOMER | -
Phosphatidylcholine 2-acylhydrolase | H(+) + fatty acid anion + 1-acylglycerophosphocholine ⇌ H(+) + a 1,2-diacyl-sn-glycero-3-phosphocholine + H2O | intracellular | 3.1.1.4 | HPSH_04420 | -
Phosphatidylserine 1-acylhydrolase | H2O + 3-sn-phosphatidyl-L-serine ⇌ 2-acyl-sn-glycero-3-phosphoserine + fatty acid anion | intracellular | 3.1.1.32 | HPSH_04420 | -
Phosphatidylethanolamine 1-acylhydrolase | H2O + sn-glycero-3-phosphoethanolamine zwitterion ⇌ H(+) + fatty acid anion + 2-acyl-sn-glycero-3-phosphoethanolamine | intracellular | 3.1.1.32 | HPSH_04420 or MetaCyc_GHHZ_879_MONOMER | -
Phsophatidyl-L-serine carboxy-lyase | H(+) + 3-sn-phosphatidyl-L-serine ⇌ CO(2) + sn-glycero-3-phosphoethanolamine zwitterion | intracellular | 4.1.1.65 | HPSH_07025 or MetaCyc_GHHZ_1402_MONOMER | -
Geranylgeranyl diphosphate:sn-glyceryl phosphate geranylgeranyltransferase | diphosphate(3-) + sn-3-O-(geranylgeranyl)glycerol 1-phosphate(2-) ⇌ sn-glycerol 1-phosphate(2-) + Geranylgeranyl diphosphate | intracellular | 2.5.1.41 | MetaCyc_GHHZ_1405_MONOMER | -

Genes: HPSH_01970, MetaCyc_GHHZ_393_MONOMER, HPSH_06975, MetaCyc_GHHZ_1392_MONOMER, HPSH_01030, HPSH_07745, MetaCyc_GHHZ_206_MONOMER, MetaCyc_GHHZ_1544_MONOMER, HPSH_03355, MetaCyc_GHHZ_668_MONOMER, HPSH_04420, MetaCyc_GHHZ_879_MONOMER, HPSH_05065, MetaCyc_GHHZ_1010_MONOMER, HPSH_03155, MetaCyc_GHHZ_632_MONOMER, HPSH_01110, MetaCyc_GHHZ_220_MONOMER, HPSH_07025, MetaCyc_GHHZ_1402_MONOMER, HPSH_02455, MetaCyc_GHHZ_492_MONOMER, HPSH_02230, MetaCyc_GHHZ_446_MONOMER, MetaCyc_GHHZ_1405_MONOMER

Subsystem: Glycerophospholipid metabolism